Pathway: Sulfur cycle - Alteromonas sp. D210916BOD_24
KEGG pathway altd01320
Organism: Alteromonas sp. D210916BOD_24 (Prokaryotes > Bacteria > other Gammaproteobacteria > Alteromonas)
The steps and any description are KEGG's general ones. This genome's genes are matched to them by orthology.
Only part of this genome's gene assignments is listed here.
Class: Pathway map

## Assimilatory sulfate reduction, sulfate => H2S (module M00176, complete in this genome)
(1) Sulfate => Adenylyl sulfate. ATP + Sulfate <=> Diphosphate + Adenylyl sulfate (R00529, EC 2.7.7.4). Catalysed by sulfate adenylyltransferase subunit 2: cysD (D210916_21130).
(2) Adenylyl sulfate => 3'-Phosphoadenylyl sulfate. ATP + Adenylyl sulfate <=> ADP + 3'-Phosphoadenylyl sulfate (R00509, EC 2.7.1.25). Catalysed by adenylylsulfate kinase: cysC (D210916_21140).
(3) 3'-Phosphoadenylyl sulfate => Sulfite. Reaction R02021.
(4) Sulfite => Hydrogen sulfide. Hydrogen sulfide + 3 NADP+ + 3 H2O <=> Sulfite + 3 NADPH + 3 H+ (R00858, EC 1.8.1.2). Catalysed by sulfite reductase (NADPH) hemoprotein beta-component: cysI (D210916_26000).

## Modules complete in this genome
- Assimilatory sulfate reduction, sulfate => H2S (M00176)
